1307.4627 (emmamglass/PATHGENN): Valine, leucine and isoleucine degradation
Organism: Streptococcus suis
10 reactions and 3 genes.
The model file names no subsystems; reactions are grouped by the subsystem or pathway that their identifiers have in BiGG, VMH, KEGG or MetaCyc, so a group may be only a fragment of its pathway.
The model names genes by KEGG entries, such as sst:SSUST3_0905. These are probably homologs, not this organism's own genes.

- 2-Oxoglutarate + L-Valine <-> L-Glutamate + 3-Methyl-2-oxobutanoate in the cytosol. Valine Transaminase (EC 2.6.1.42, 2.6.1.6), encoded by sst:SSUST3_0905.
- L-Isoleucine + 2-Oxoglutarate <-> 3MOP + L-Glutamate in the cytosol. Isoleucine Transaminase (EC 2.6.1.42), encoded by sst:SSUST3_0905.
- L-Leucine + 2-Oxoglutarate <-> 4MOP + L-Glutamate in the cytosol. BRANCHED-CHAINAMINOTRANSFERLEU-RXN (EC 2.6.1.42, 2.6.1.6, 2.6.1.67), encoded by sst:SSUST3_0905.
- TPP + H+ + 4MOP <-> 3-Methyl-1-hydroxybutyl-TPP + CO2 in the cytosol. 3-methyl-2-oxobutanoate dehydrogenase, 4-Methyl-2-oxopentanoate transforming (EC 1.2.4.4), encoded by vbs:EGM51_15505.
- TPP + H+ + 3MOP <-> 2-Methyl-1-hydroxybutyl-TPP + CO2 in the cytosol. 3-methyl-2-oxobutanoate dehydrogenase, 3-Methyl-2-oxopentanoate transforming (EC 1.2.4.4), encoded by vbs:EGM51_15505.
- TPP + H+ + 3-Methyl-2-oxobutanoate <-> CO2 + 2-Methyl-1-hydroxypropyl-TPP in the cytosol. 3-methyl-2-oxobutanoate dehydrogenase (EC 1.2.4.4), encoded by vbs:EGM51_15505.
- 2-Methyl-1-hydroxypropyl-TPP + Lipoamide <-> TPP + S-(2-Methylpropionyl)-dihydrolipoamide in the cytosol. 3-methyl-2-oxobutanoate dehydrogenase, 2-Methyl-1-hydroxypropyl-ThPP transforming (EC 1.2.4.4), encoded by vbs:EGM51_15505.
- Methacrylyl-CoA + H2O <-> (S)-3-Hydroxyisobutyryl-CoA in the cytosol. (S)-3-Hydroxyisobutyryl-CoA hydro-lyase (EC 4.2.1.17), encoded by dex:HWD60_13890.
- Dimethylacryloyl-CoA + H2O <-> 3-Hydroxyisovaleryl-CoA in the cytosol. Enoyl-Coa Hydratase, 3-Hydroxyisovaleryl-Coa Forming (EC 4.2.1.17), encoded by dex:HWD60_13890.
- 2-methyl-3-hydroxy-butyryl-CoA <-> Tiglyl-CoA + H2O in the cytosol. Unsaturated Acyl-Coa Hydratase (EC 4.2.1.17), encoded by dex:HWD60_13890.